One subsystem of AGORA2 Bacillus cereus K 5975c, a genome-scale metabolic model of Bacillus cereus K 5975c, version 2.01: 4 reactions and 2 genes.

1. Myo-Inositol 1-Phosphatase, EC 3.1.3.25
   H2O + 1D-myo-inositol 1-phosphate(2-) => myo-inositol + phosphate  (cytosol)
   Genes: IGY_RS07900

2. Myo-Inositol 3-Phosphatase, EC 3.1.3.25
   H2O + 1D-myo-inositol 3-phosphate(2-) => myo-inositol + phosphate  (cytosol)
   Genes: IGY_RS07900

3. Myo-Inositol 4-Phosphatase, EC 3.1.3.25
   H2O + 1D-myo-inositol 4-phosphate(2-) => myo-inositol + phosphate  (cytosol)
   Genes: IGY_RS07900

4. ATP:1-phosphatidyl-1D-myo-inositol-4-phosphate 5-phosphotransferase
   ATP + 1-phosphatidyl-1D-myo-inositol 4-phosphate(3-) <=> ADP + H+ + phosphatidylinositol 4,5-bisphosphate  (cytosol)
   Genes: WP_000836665.1

Subsystem: Inositol phosphate metabolism